Fatty acid metabolism - Sphingobium indicum UT26S
KEGG pathway sjp01212
Organism: Sphingobium indicum UT26S (Prokaryotes > Bacteria > Alphaproteobacteria > Sphingobium)
Genes are placed on KEGG's reference pathway by orthology. The organism may not use every step.
Class: Pathway map

Fatty acid biosynthesis, elongation (module M00083, complete in this genome):
1. Acetyl-[acyl-carrier protein] + Malonyl-[acyl-carrier protein] => Acetoacetyl-[acp]. Acetyl-[acyl-carrier protein] + Malonyl-[acyl-carrier protein] <=> Acetoacetyl-[acp] + CO2 + Acyl-carrier protein (R04355, EC 2.3.1.179). Catalysed by 3-oxoacyl-[acyl-carrier-protein] synthase II: fabF (SJA_C1-16080).
2. Acetoacetyl-[acp] => (3R)-3-Hydroxybutanoyl-[acyl-carrier protein]. (3R)-3-Hydroxybutanoyl-[acyl-carrier protein] + NADP+ <=> Acetoacetyl-[acp] + NADPH + H+ (R04533, EC 1.1.1.100). Catalysed by 3-oxoacyl-[acyl-carrier protein] reductase: SJA_C1-11920, fabG (SJA_C1-16060), SJA_C1-26960, SJA_C1-26970, SJA_C2-03730.
3. (3R)-3-Hydroxybutanoyl-[acyl-carrier protein] => But-2-enoyl-[acyl-carrier protein]. (3R)-3-Hydroxybutanoyl-[acyl-carrier protein] <=> But-2-enoyl-[acyl-carrier protein] + H2O (R04428, EC 4.2.1.59). Catalysed by 3-hydroxyacyl-[acyl-carrier-protein] dehydratase: fabZ (SJA_C1-24060).
4. But-2-enoyl-[acyl-carrier protein] => Butyryl-[acp]. Butyryl-[acp] + NAD+ <=> But-2-enoyl-[acyl-carrier protein] + NADH + H+ (R04429, EC 1.3.1.9). Catalysed by enoyl-[acyl-carrier protein] reductase I: fabI (SJA_C1-01740); enoyl-[acyl-carrier protein] reductase II: SJA_C1-24810. Alternatively: Butyryl-[acp] + NADP+ <=> But-2-enoyl-[acyl-carrier protein] + NADPH + H+ (R04430, EC 1.3.1.10). Catalysed by enoyl-[acyl-carrier protein] reductase I: fabI.
5. Butyryl-[acp] + Malonyl-[acyl-carrier protein] => 3-Oxohexanoyl-[acp]. Butyryl-[acp] + Malonyl-[acyl-carrier protein] <=> 3-Oxohexanoyl-[acp] + CO2 + Acyl-carrier protein (R04952, EC 2.3.1.179). Catalysed by 3-oxoacyl-[acyl-carrier-protein] synthase II: fabF.
6. 3-Oxohexanoyl-[acp] => (3R)-3-Hydroxyhexanoyl-[acyl-carrier protein]. (3R)-3-Hydroxyhexanoyl-[acyl-carrier protein] + NADP+ <=> 3-Oxohexanoyl-[acp] + NADPH + H+ (R04953, EC 1.1.1.100). Catalysed by 3-oxoacyl-[acyl-carrier protein] reductase: SJA_C1-11920, fabG, SJA_C1-26960, SJA_C1-26970, SJA_C2-03730.
7. (3R)-3-Hydroxyhexanoyl-[acyl-carrier protein] => trans-Hex-2-enoyl-[acp]. (3R)-3-Hydroxyhexanoyl-[acyl-carrier protein] <=> trans-Hex-2-enoyl-[acp] + H2O (R04954, EC 4.2.1.59). Catalysed by 3-hydroxyacyl-[acyl-carrier-protein] dehydratase: fabZ.
8. trans-Hex-2-enoyl-[acp] => Hexanoyl-[acp]. Hexanoyl-[acp] + NAD+ <=> trans-Hex-2-enoyl-[acp] + NADH + H+ (R04955, EC 1.3.1.9). Catalysed by enoyl-[acyl-carrier protein] reductase I: fabI; enoyl-[acyl-carrier protein] reductase II: SJA_C1-24810. Alternatively: Hexanoyl-[acp] + NADP+ <=> trans-Hex-2-enoyl-[acp] + NADPH + H+ (R04956, EC 1.3.1.10). Catalysed by enoyl-[acyl-carrier protein] reductase I: fabI.
9. Hexanoyl-[acp] + Malonyl-[acyl-carrier protein] => 3-Oxooctanoyl-[acp]. Hexanoyl-[acp] + Malonyl-[acyl-carrier protein] <=> 3-Oxooctanoyl-[acp] + CO2 + Acyl-carrier protein (R04957, EC 2.3.1.179). Catalysed by 3-oxoacyl-[acyl-carrier-protein] synthase II: fabF.
10. 3-Oxooctanoyl-[acp] => (3R)-3-Hydroxyoctanoyl-[acyl-carrier protein]. (3R)-3-Hydroxyoctanoyl-[acyl-carrier protein] + NADP+ <=> 3-Oxooctanoyl-[acp] + NADPH + H+ (R04536, EC 1.1.1.100). Catalysed by 3-oxoacyl-[acyl-carrier protein] reductase: SJA_C1-11920, fabG, SJA_C1-26960, SJA_C1-26970, SJA_C2-03730.
11. (3R)-3-Hydroxyoctanoyl-[acyl-carrier protein] => trans-Oct-2-enoyl-[acp]. (3R)-3-Hydroxyoctanoyl-[acyl-carrier protein] <=> trans-Oct-2-enoyl-[acp] + H2O (R04537, EC 4.2.1.59). Catalysed by 3-hydroxyacyl-[acyl-carrier-protein] dehydratase: fabZ.
12. trans-Oct-2-enoyl-[acp] => Octanoyl-[acp]. Octanoyl-[acp] + NAD+ <=> trans-Oct-2-enoyl-[acp] + NADH + H+ (R04958, EC 1.3.1.9). Catalysed by enoyl-[acyl-carrier protein] reductase I: fabI; enoyl-[acyl-carrier protein] reductase II: SJA_C1-24810. Alternatively: Octanoyl-[acp] + NADP+ <=> trans-Oct-2-enoyl-[acp] + NADPH + H+ (R04959, EC 1.3.1.10). Catalysed by enoyl-[acyl-carrier protein] reductase I: fabI.
13. Octanoyl-[acp] + Malonyl-[acyl-carrier protein] => 3-Oxodecanoyl-[acp]. Octanoyl-[acp] + Malonyl-[acyl-carrier protein] <=> 3-Oxodecanoyl-[acp] + CO2 + Acyl-carrier protein (R04960, EC 2.3.1.179). Catalysed by 3-oxoacyl-[acyl-carrier-protein] synthase II: fabF.
14. 3-Oxodecanoyl-[acp] => (3R)-3-Hydroxydecanoyl-[acyl-carrier protein]. (3R)-3-Hydroxydecanoyl-[acyl-carrier protein] + NADP+ <=> 3-Oxodecanoyl-[acp] + NADPH (R04534, EC 1.1.1.100). Catalysed by 3-oxoacyl-[acyl-carrier protein] reductase: SJA_C1-11920, fabG, SJA_C1-26960, SJA_C1-26970, SJA_C2-03730.
15. (3R)-3-Hydroxydecanoyl-[acyl-carrier protein] => trans-Dec-2-enoyl-[acp]. (3R)-3-Hydroxydecanoyl-[acyl-carrier protein] <=> trans-Dec-2-enoyl-[acp] + H2O (R04535, EC 4.2.1.59). Catalysed by 3-hydroxyacyl-[acyl-carrier-protein] dehydratase: fabZ.
16. trans-Dec-2-enoyl-[acp] => Decanoyl-[acp]. Decanoyl-[acp] + NAD+ <=> trans-Dec-2-enoyl-[acp] + NADH + H+ (R04961, EC 1.3.1.9). Catalysed by enoyl-[acyl-carrier protein] reductase I: fabI; enoyl-[acyl-carrier protein] reductase II: SJA_C1-24810. Alternatively: Decanoyl-[acp] + NADP+ <=> trans-Dec-2-enoyl-[acp] + NADPH + H+ (R04962, EC 1.3.1.10). Catalysed by enoyl-[acyl-carrier protein] reductase I: fabI.
17. Decanoyl-[acp] + Malonyl-[acyl-carrier protein] => 3-Oxododecanoyl-[acp]. Decanoyl-[acp] + Malonyl-[acyl-carrier protein] <=> 3-Oxododecanoyl-[acp] + CO2 + Acyl-carrier protein (R04963, EC 2.3.1.179). Catalysed by 3-oxoacyl-[acyl-carrier-protein] synthase II: fabF.
18. 3-Oxododecanoyl-[acp] => (3R)-3-Hydroxydodecanoyl-[acyl-carrier protein]. (3R)-3-Hydroxydodecanoyl-[acyl-carrier protein] + NADP+ <=> 3-Oxododecanoyl-[acp] + NADPH + H+ (R04964, EC 1.1.1.100). Catalysed by 3-oxoacyl-[acyl-carrier protein] reductase: SJA_C1-11920, fabG, SJA_C1-26960, SJA_C1-26970, SJA_C2-03730.
19. (3R)-3-Hydroxydodecanoyl-[acyl-carrier protein] => trans-Dodec-2-enoyl-[acp]. (3R)-3-Hydroxydodecanoyl-[acyl-carrier protein] <=> trans-Dodec-2-enoyl-[acp] + H2O (R04965, EC 4.2.1.59). Catalysed by 3-hydroxyacyl-[acyl-carrier-protein] dehydratase: fabZ.
20. trans-Dodec-2-enoyl-[acp] => Dodecanoyl-[acyl-carrier protein]. Dodecanoyl-[acyl-carrier protein] + NAD+ <=> trans-Dodec-2-enoyl-[acp] + NADH + H+ (R04724, EC 1.3.1.9). Catalysed by enoyl-[acyl-carrier protein] reductase I: fabI; enoyl-[acyl-carrier protein] reductase II: SJA_C1-24810. Alternatively: Dodecanoyl-[acyl-carrier protein] + NADP+ <=> trans-Dodec-2-enoyl-[acp] + NADPH + H+ (R04725, EC 1.3.1.10). Catalysed by enoyl-[acyl-carrier protein] reductase I: fabI.
21. Dodecanoyl-[acyl-carrier protein] + Malonyl-[acyl-carrier protein] => 3-Oxotetradecanoyl-[acp]. Dodecanoyl-[acyl-carrier protein] + Malonyl-[acyl-carrier protein] <=> 3-Oxotetradecanoyl-[acp] + CO2 + Acyl-carrier protein (R04726, EC 2.3.1.179). Catalysed by 3-oxoacyl-[acyl-carrier-protein] synthase II: fabF.
22. 3-Oxotetradecanoyl-[acp] => (3R)-3-Hydroxytetradecanoyl-[acyl-carrier protein]. (3R)-3-Hydroxytetradecanoyl-[acyl-carrier protein] + NADP+ <=> 3-Oxotetradecanoyl-[acp] + NADPH + H+ (R04566, EC 1.1.1.100). Catalysed by 3-oxoacyl-[acyl-carrier protein] reductase: SJA_C1-11920, fabG, SJA_C1-26960, SJA_C1-26970, SJA_C2-03730.
23. (3R)-3-Hydroxytetradecanoyl-[acyl-carrier protein] => trans-Tetradec-2-enoyl-[acp]. (3R)-3-Hydroxytetradecanoyl-[acyl-carrier protein] <=> trans-Tetradec-2-enoyl-[acp] + H2O (R04568, EC 4.2.1.59). Catalysed by 3-hydroxyacyl-[acyl-carrier-protein] dehydratase: fabZ.
24. trans-Tetradec-2-enoyl-[acp] => Tetradecanoyl-[acp]. Tetradecanoyl-[acp] + NAD+ <=> trans-Tetradec-2-enoyl-[acp] + NADH + H+ (R04966, EC 1.3.1.9). Catalysed by enoyl-[acyl-carrier protein] reductase I: fabI; enoyl-[acyl-carrier protein] reductase II: SJA_C1-24810. Alternatively: Tetradecanoyl-[acp] + NADP+ <=> trans-Tetradec-2-enoyl-[acp] + NADPH + H+ (R04967, EC 1.3.1.10). Catalysed by enoyl-[acyl-carrier protein] reductase I: fabI.
25. Tetradecanoyl-[acp] + Malonyl-[acyl-carrier protein] => 3-Oxohexadecanoyl-[acp]. Tetradecanoyl-[acp] + Malonyl-[acyl-carrier protein] <=> 3-Oxohexadecanoyl-[acp] + CO2 + Acyl-carrier protein (R04968, EC 2.3.1.179). Catalysed by 3-oxoacyl-[acyl-carrier-protein] synthase II: fabF.
26. 3-Oxohexadecanoyl-[acp] => (3R)-3-Hydroxypalmitoyl-[acyl-carrier protein]. (3R)-3-Hydroxypalmitoyl-[acyl-carrier protein] + NADP+ <=> 3-Oxohexadecanoyl-[acp] + NADPH + H+ (R04543, EC 1.1.1.100). Catalysed by 3-oxoacyl-[acyl-carrier protein] reductase: SJA_C1-11920, fabG, SJA_C1-26960, SJA_C1-26970, SJA_C2-03730.
27. (3R)-3-Hydroxypalmitoyl-[acyl-carrier protein] => trans-Hexadec-2-enoyl-[acp]. (3R)-3-Hydroxypalmitoyl-[acyl-carrier protein] <=> trans-Hexadec-2-enoyl-[acp] + H2O (R04544, EC 4.2.1.59). Catalysed by 3-hydroxyacyl-[acyl-carrier-protein] dehydratase: fabZ.
28. trans-Hexadec-2-enoyl-[acp] => Hexadecanoyl-[acp]. Hexadecanoyl-[acp] + NAD+ <=> trans-Hexadec-2-enoyl-[acp] + NADH + H+ (R04969, EC 1.3.1.9). Catalysed by enoyl-[acyl-carrier protein] reductase I: fabI; enoyl-[acyl-carrier protein] reductase II: SJA_C1-24810. Alternatively: Hexadecanoyl-[acp] + NADP+ <=> trans-Hexadec-2-enoyl-[acp] + NADPH + H+ (R04970, EC 1.3.1.10). Catalysed by enoyl-[acyl-carrier protein] reductase I: fabI.

beta-Oxidation (module M00087, complete in this genome):
1. Palmitoyl-CoA => trans-Hexadec-2-enoyl-CoA. Palmitoyl-CoA + FAD <=> trans-Hexadec-2-enoyl-CoA + FADH2 (R01279, EC 1.3.8.7). Catalysed by acyl-CoA dehydrogenase: SJA_C1-02610, SJA_C1-03890, SJA_C1-13970, acd (SJA_C1-18600), SJA_C1-26950, acd (SJA_C2-02830), SJA_C2-04060.
2. trans-Hexadec-2-enoyl-CoA <=> (S)-3-Hydroxyhexadecanoyl-CoA. (S)-3-Hydroxyhexadecanoyl-CoA <=> trans-Hexadec-2-enoyl-CoA + H2O (R04738, EC 4.2.1.17). Catalysed by enoyl-CoA hydratase: paaG (SJA_C1-20730); 3-hydroxyacyl-CoA dehydrogenase / enoyl-CoA hydratase / 3-hydroxybutyryl-CoA epimerase: fadB (SJA_C1-20800), fadB (SJA_C2-03960).
3. (S)-3-Hydroxyhexadecanoyl-CoA <=> 3-Oxopalmitoyl-CoA. (S)-3-Hydroxyhexadecanoyl-CoA + NAD+ <=> 3-Oxopalmitoyl-CoA + NADH + H+ (R04737, EC 1.1.1.35). Catalysed by 3-hydroxyacyl-CoA dehydrogenase / enoyl-CoA hydratase / 3-hydroxybutyryl-CoA epimerase: fadB; 3-hydroxyacyl-CoA dehydrogenase: ehhadh3 (SJA_C1-01440), SJA_C1-02110, fadB (SJA_C1-03820), SJA_C2-01730, fadB (SJA_C2-03840).
4. 3-Oxopalmitoyl-CoA <=> Tetradecanoyl-CoA + Acetyl-CoA. Tetradecanoyl-CoA + Acetyl-CoA <=> CoA + 3-Oxopalmitoyl-CoA (R03991, EC 2.3.1.16). Catalysed by acetyl-CoA acyltransferase: atoB (SJA_C1-01400), fadA (SJA_C1-03950), fadA (SJA_C2-03860).
5. Tetradecanoyl-CoA => trans-Tetradec-2-enoyl-CoA. Tetradecanoyl-CoA + FAD <=> trans-Tetradec-2-enoyl-CoA + FADH2 (R03990, EC 1.3.8.7). Catalysed by acyl-CoA dehydrogenase: SJA_C1-02610, SJA_C1-03890, SJA_C1-13970, acd, SJA_C1-26950, SJA_C2-04060.
6. trans-Tetradec-2-enoyl-CoA <=> (S)-3-Hydroxytetradecanoyl-CoA. (S)-3-Hydroxytetradecanoyl-CoA <=> trans-Tetradec-2-enoyl-CoA + H2O (R04740, EC 4.2.1.17). Catalysed by enoyl-CoA hydratase: paaG; 3-hydroxyacyl-CoA dehydrogenase / enoyl-CoA hydratase / 3-hydroxybutyryl-CoA epimerase: fadB.
7. (S)-3-Hydroxytetradecanoyl-CoA <=> 3-Oxotetradecanoyl-CoA. (S)-3-Hydroxytetradecanoyl-CoA + NAD+ <=> 3-Oxotetradecanoyl-CoA + NADH (R04739, EC 1.1.1.35). Catalysed by 3-hydroxyacyl-CoA dehydrogenase / enoyl-CoA hydratase / 3-hydroxybutyryl-CoA epimerase: fadB; 3-hydroxyacyl-CoA dehydrogenase: ehhadh3, SJA_C1-02110, fadB, SJA_C2-01730.
8. 3-Oxotetradecanoyl-CoA <=> Lauroyl-CoA + Acetyl-CoA. Lauroyl-CoA + Acetyl-CoA <=> CoA + 3-Oxotetradecanoyl-CoA (R03858, EC 2.3.1.16). Catalysed by acetyl-CoA acyltransferase: atoB, fadA.
9. Lauroyl-CoA => 2-trans-Dodecenoyl-CoA. Lauroyl-CoA + FAD <=> 2-trans-Dodecenoyl-CoA + FADH2 (R03857, EC 1.3.8.7). Catalysed by acyl-CoA dehydrogenase: SJA_C1-02610, SJA_C1-03890, SJA_C1-13970, acd, SJA_C1-26950, SJA_C2-04060.
10. 2-trans-Dodecenoyl-CoA <=> (S)-3-Hydroxydodecanoyl-CoA. (S)-3-Hydroxydodecanoyl-CoA <=> 2-trans-Dodecenoyl-CoA + H2O (R04170, EC 4.2.1.17). Catalysed by enoyl-CoA hydratase: paaG; 3-hydroxyacyl-CoA dehydrogenase / enoyl-CoA hydratase / 3-hydroxybutyryl-CoA epimerase: fadB.
11. (S)-3-Hydroxydodecanoyl-CoA <=> 3-Oxododecanoyl-CoA. (S)-3-Hydroxydodecanoyl-CoA + NAD+ <=> 3-Oxododecanoyl-CoA + NADH + H+ (R04741, EC 1.1.1.35). Catalysed by 3-hydroxyacyl-CoA dehydrogenase / enoyl-CoA hydratase / 3-hydroxybutyryl-CoA epimerase: fadB; 3-hydroxyacyl-CoA dehydrogenase: ehhadh3, SJA_C1-02110, fadB, SJA_C2-01730.
12. 3-Oxododecanoyl-CoA <=> Decanoyl-CoA + Acetyl-CoA. Decanoyl-CoA + Acetyl-CoA <=> CoA + 3-Oxododecanoyl-CoA (R04742, EC 2.3.1.16). Catalysed by acetyl-CoA acyltransferase: atoB, fadA.
13. Decanoyl-CoA => trans-Dec-2-enoyl-CoA. Decanoyl-CoA + FAD <=> trans-Dec-2-enoyl-CoA + FADH2 (R04754, EC 1.3.8.7). Catalysed by acyl-CoA dehydrogenase: SJA_C1-02610, SJA_C1-03890, SJA_C1-13970, acd, SJA_C1-26950, SJA_C2-04060.
14. trans-Dec-2-enoyl-CoA <=> (S)-Hydroxydecanoyl-CoA. (S)-Hydroxydecanoyl-CoA <=> trans-Dec-2-enoyl-CoA + H2O (R04744, EC 4.2.1.17). Catalysed by enoyl-CoA hydratase: paaG; 3-hydroxyacyl-CoA dehydrogenase / enoyl-CoA hydratase / 3-hydroxybutyryl-CoA epimerase: fadB.
15. (S)-Hydroxydecanoyl-CoA <=> 3-Oxodecanoyl-CoA. (S)-Hydroxydecanoyl-CoA + NAD+ <=> 3-Oxodecanoyl-CoA + NADH + H+ (R04743, EC 1.1.1.35). Catalysed by 3-hydroxyacyl-CoA dehydrogenase: ehhadh3, SJA_C1-02110, fadB, SJA_C2-01730.
16. 3-Oxodecanoyl-CoA <=> Octanoyl-CoA + Acetyl-CoA. Octanoyl-CoA + Acetyl-CoA <=> CoA + 3-Oxodecanoyl-CoA (R03778, EC 2.3.1.16). Catalysed by acetyl-CoA acyltransferase: atoB, fadA.
17. Octanoyl-CoA => trans-Oct-2-enoyl-CoA. Octanoyl-CoA + FAD <=> trans-Oct-2-enoyl-CoA + FADH2 (R03777, EC 1.3.8.7). Catalysed by acyl-CoA dehydrogenase: SJA_C1-02610, SJA_C1-03890, SJA_C1-13970, acd, SJA_C1-26950, SJA_C2-04060.
18. trans-Oct-2-enoyl-CoA <=> (S)-3-Hydroxyoctanoyl-CoA. (S)-3-Hydroxyoctanoyl-CoA <=> trans-Oct-2-enoyl-CoA + H2O (R04746, EC 4.2.1.17). Catalysed by enoyl-CoA hydratase: paaG; 3-hydroxyacyl-CoA dehydrogenase / enoyl-CoA hydratase / 3-hydroxybutyryl-CoA epimerase: fadB.
19. (S)-3-Hydroxyoctanoyl-CoA <=> 3-Oxooctanoyl-CoA. (S)-3-Hydroxyoctanoyl-CoA + NAD+ <=> 3-Oxooctanoyl-CoA + NADH + H+ (R04745, EC 1.1.1.35). Catalysed by 3-hydroxyacyl-CoA dehydrogenase / enoyl-CoA hydratase / 3-hydroxybutyryl-CoA epimerase: fadB; 3-hydroxyacyl-CoA dehydrogenase: ehhadh3, SJA_C1-02110, fadB, SJA_C2-01730.
20. 3-Oxooctanoyl-CoA <=> Hexanoyl-CoA + Acetyl-CoA. Hexanoyl-CoA + Acetyl-CoA <=> CoA + 3-Oxooctanoyl-CoA (R04747, EC 2.3.1.16). Catalysed by acetyl-CoA acyltransferase: atoB, fadA.
21. Hexanoyl-CoA => trans-Hex-2-enoyl-CoA. Hexanoyl-CoA + FAD <=> trans-Hex-2-enoyl-CoA + FADH2 (R04751, EC 1.3.8.7). Catalysed by acyl-CoA dehydrogenase: SJA_C1-02610, SJA_C1-03890, SJA_C1-13970, acd, SJA_C1-26950, SJA_C2-04060.
22. trans-Hex-2-enoyl-CoA <=> (S)-Hydroxyhexanoyl-CoA. (S)-Hydroxyhexanoyl-CoA <=> trans-Hex-2-enoyl-CoA + H2O (R04749, EC 4.2.1.17). Catalysed by enoyl-CoA hydratase: paaG; 3-hydroxyacyl-CoA dehydrogenase / enoyl-CoA hydratase / 3-hydroxybutyryl-CoA epimerase: fadB.
23. (S)-Hydroxyhexanoyl-CoA <=> 3-Oxohexanoyl-CoA. (S)-Hydroxyhexanoyl-CoA + NAD+ <=> 3-Oxohexanoyl-CoA + NADH + H+ (R04748, EC 1.1.1.35). Catalysed by 3-hydroxyacyl-CoA dehydrogenase / enoyl-CoA hydratase / 3-hydroxybutyryl-CoA epimerase: fadB; 3-hydroxyacyl-CoA dehydrogenase: ehhadh3, SJA_C1-02110, fadB, SJA_C2-01730.
24. 3-Oxohexanoyl-CoA <=> Butanoyl-CoA + Acetyl-CoA. Acetyl-CoA + Butanoyl-CoA <=> CoA + 3-Oxohexanoyl-CoA (R01177, EC 2.3.1.16, 2.3.1.9). Catalysed by acetyl-CoA C-acetyltransferase: atoB, SJA_C1-02090, fadA, fadA (SJA_C1-13700), SJA_C1-13810, atoB (SJA_C1-14090), atoB (SJA_C1-16980), fadA (SJA_C1-20790), atoB (SJA_C2-03370), fadA (SJA_C2-03970), linJ (SJA_C2-05190), atoB (SJA_C2-05830).
25. Butanoyl-CoA <=> Crotonoyl-CoA. Butanoyl-CoA + FAD <=> FADH2 + Crotonoyl-CoA (R01175, EC 1.3.8.7). Catalysed by acyl-CoA dehydrogenase: SJA_C1-02610, SJA_C1-03890, SJA_C1-13970, acd, SJA_C1-26950, SJA_C2-04060.
26. Crotonoyl-CoA <=> (S)-3-Hydroxybutanoyl-CoA. (S)-3-Hydroxybutanoyl-CoA <=> Crotonoyl-CoA + H2O (R03026, EC 4.2.1.17). Catalysed by enoyl-CoA hydratase: paaG; 3-hydroxyacyl-CoA dehydrogenase / enoyl-CoA hydratase / 3-hydroxybutyryl-CoA epimerase: fadB.
27. (S)-3-Hydroxybutanoyl-CoA <=> Acetoacetyl-CoA. (S)-3-Hydroxybutanoyl-CoA + NAD+ <=> Acetoacetyl-CoA + NADH + H+ (R01975, EC 1.1.1.35). Catalysed by 3-hydroxyacyl-CoA dehydrogenase / enoyl-CoA hydratase / 3-hydroxybutyryl-CoA epimerase: fadB; 3-hydroxyacyl-CoA dehydrogenase: ehhadh3, SJA_C1-02110, fadB, SJA_C2-01730.
28. Acetoacetyl-CoA <=> Acetyl-CoA. 2 Acetyl-CoA <=> CoA + Acetoacetyl-CoA (R00238, EC 2.3.1.16, 2.3.1.9). Catalysed by acetyl-CoA C-acetyltransferase: atoB, SJA_C1-02090, fadA, SJA_C1-13810, linJ.

Fatty acid biosynthesis, initiation (module M00082, complete in this genome):
1. Acetyl-CoA => Malonyl-CoA. ATP + Acetyl-CoA + HCO3- <=> ADP + Orthophosphate + Malonyl-CoA (R00742, EC 6.4.1.2). Catalysed by acetyl-CoA carboxylase, biotin carboxylase subunit: accC (SJA_C1-33210); acetyl-CoA carboxylase carboxyl transferase subunit alpha: accA (SJA_C1-23990); acetyl-CoA carboxylase carboxyl transferase subunit beta: accD (SJA_C1-21380); acetyl-CoA carboxylase biotin carboxyl carrier protein: bccP (SJA_C1-33200).
2. Malonyl-CoA => Malonyl-[acyl-carrier protein]. Malonyl-CoA + Acyl-carrier protein <=> CoA + Malonyl-[acyl-carrier protein] (R01626, EC 2.3.1.39). Catalysed by [acyl-carrier-protein] S-malonyltransferase: fabD (SJA_C1-16040).
3. From the substrate of step 1: Acetyl-CoA => Acetyl-[acyl-carrier protein]. Reaction R01624. No gene is listed for this step.
4. Acetyl-[acyl-carrier protein] + Malonyl-[acyl-carrier protein] => Acetoacetyl-[acp]. Reaction R04355 (fabF), as in step 1 of module M00083.
* Alternative to steps 3-4: Acetyl-CoA + Malonyl-[acyl-carrier protein] => Acetoacetyl-[acp]. Acetyl-CoA + Malonyl-[acyl-carrier protein] <=> Acetoacetyl-[acp] + CoA + CO2 (R10707, EC 2.3.1.180). Catalysed by 3-oxoacyl-[acyl-carrier-protein] synthase III: fabH (SJA_C1-32390).

Further reactions:
* Hexadecanoic acid => Palmitoyl-CoA. ATP + Hexadecanoic acid + CoA <=> AMP + Palmitoyl-CoA + Diphosphate (R01280, EC 6.2.1.3). Catalysed by long-chain-fatty-acid---CoA ligase: SJA_C1-01470, fadD (SJA_C1-03260), fadD (SJA_C1-12520), SJA_C2-03570.
* Hexadecanoyl-[acp] => 3-Oxostearoyl-[acp]. Hexadecanoyl-[acp] + Malonyl-[acyl-carrier protein] <=> 3-Oxostearoyl-[acp] + Acyl-carrier protein + CO2 (R07762, EC 2.3.1.179). Catalysed by 3-oxoacyl-[acyl-carrier-protein] synthase II: fabF.
* 3-Oxostearoyl-[acp] => (3R)-3-Hydroxyoctadecanoyl-[acyl-carrier protein]. 3-Oxostearoyl-[acp] + NADPH + H+ <=> (3R)-3-Hydroxyoctadecanoyl-[acyl-carrier protein] + NADP+ (R07763, EC 1.1.1.100). Catalysed by 3-oxoacyl-[acyl-carrier protein] reductase: SJA_C1-11920, fabG, SJA_C1-26960, SJA_C1-26970, SJA_C2-03730.
* (3R)-3-Hydroxyoctadecanoyl-[acyl-carrier protein] => (2E)-Octadecenoyl-[acp]. (3R)-3-Hydroxyoctadecanoyl-[acyl-carrier protein] <=> (2E)-Octadecenoyl-[acp] + H2O (R07764, EC 2.3.1.-, 4.2.1.-). Catalysed by 3-hydroxyacyl-[acyl-carrier-protein] dehydratase: fabZ.
* (2E)-Octadecenoyl-[acp] => Octadecanoyl-[acyl-carrier protein]. (2E)-Octadecenoyl-[acp] + NADH + H+ <=> Octadecanoyl-[acyl-carrier protein] + NAD+ (R07765, EC 1.3.1.9). Catalysed by enoyl-[acyl-carrier protein] reductase I: fabI; enoyl-[acyl-carrier protein] reductase II: SJA_C1-24810.

Modules complete in this genome:
* beta-Oxidation, acyl-CoA synthesis (M00086)
* Fatty acid biosynthesis, initiation (M00082)
* Fatty acid biosynthesis, elongation (M00083)
* beta-Oxidation (M00087)

Related pathways:
* Citrate cycle (TCA cycle)
